alpha-Linolenic acid metabolism in Pseudomonas aeruginosa
Subsystem of Pseudomonas_aeruginosa_RSW8_SEED_model (liaochen1988/Source_code_for_Pseudomonas_Metabolomics_Paper), a genome-scale metabolic model of Pseudomonas aeruginosa. It holds 3 reactions and 5 genes.
The model file names no subsystems; reactions are grouped by the subsystem or pathway that their identifiers have in BiGG, VMH, KEGG or MetaCyc, so a group may be only a fragment of its pathway.

- NAD + 3-Hydroxy-OPC8-CoA <=> NADH + H+ + 3-Oxo-OPC8-CoA in the cytosol_0. rxn07680 (EC 1.1.1.211, 1.1.1.35), encoded by fig|287.6647.peg.3994 or fig|287.6647.peg.2977 or fig|287.6647.peg.6190 or fig|287.6647.peg.2136 or fig|287.6647.peg.4107.
- NAD + 3-Hydroxy-OPC4-CoA <=> NADH + H+ + 3-Oxo-OPC4-CoA in the cytosol_0. rxn07688 (EC 1.1.1.211, 1.1.1.35), encoded by fig|287.6647.peg.2136 or fig|287.6647.peg.6190 or fig|287.6647.peg.2977 or fig|287.6647.peg.4107 or fig|287.6647.peg.3994.
- NAD + 3-Hydroxy-OPC6-CoA <=> NADH + H+ + 3-Oxo-OPC6-CoA in the cytosol_0. rxn07684 (EC 1.1.1.211, 1.1.1.35), encoded by fig|287.6647.peg.3994 or fig|287.6647.peg.2136 or fig|287.6647.peg.6190 or fig|287.6647.peg.2977 or fig|287.6647.peg.4107.

Genes: fig|287.6647.peg.3994, fig|287.6647.peg.2977, fig|287.6647.peg.6190, fig|287.6647.peg.2136, fig|287.6647.peg.4107